A KEGG organism pathway
Organism: Leptolyngbya sp. BL0902 (Prokaryotes > Bacteria > Cyanobacteriota > Leptolyngbya)
The steps and any description are KEGG's general ones. This genome's genes are matched to them by orthology.
Only part of this genome's gene assignments is listed here.

## Reactions
O-Phospho-4-hydroxy-L-threonine => 4-Hydroxy-L-threonine. O-Phospho-4-hydroxy-L-threonine + H2O <=> 4-Hydroxy-L-threonine + Orthophosphate (R05086, EC 4.2.3.1). Catalysed by threonine synthase: GFS31_05740, GFS31_35850.

Name of this pathway: Vitamin B6 metabolism - Leptolyngbya sp. BL0902
KEGG pathway lepb00750
Class: Metabolism > Metabolism of cofactors and vitamins
